One subsystem of SRR9275297.asm1 (Gibbons-Lab/2021_microbiome_course_data), a genome-scale metabolic model of an organism or community that the file does not name: 3 reactions and 3 genes.
The model file names no subsystems; reactions are grouped by the subsystem or pathway that their identifiers have in BiGG, VMH, KEGG or MetaCyc, so a group may be only a fragment of its pathway.

reaction | equation | compartment | EC | gene rule | PMID
1,3-propanediol dehydrogenase | 3-Hydroxypropanal + H+ + NADH <=> 1,3-Propanediol + NAD+ | cytosol | 1.1.1.202 | k141_14_44 | -
Fumarate reductase / succinate dehydrogenase (irreversible) (periplasmic, membrane potential dissipating) | 2 H+ [periplasm] + Menaquinone 8 [cytosol] + Succinate [cytosol] => Fumarate [cytosol] + 2 H+ [cytosol] + Menaquinol 8 [cytosol] | several | - | k141_32_98 | -
Pyruvate,phosphate dikinase. | ATP + Phosphate + Pyruvate => AMP + H+ + Phosphoenolpyruvate + Diphosphate | cytosol | 2.7.9.1 | k141_15_119 | -

Subsystem: Central Metabolism